40520.94 (emmamglass/ProbioticsAndWomensHealth): Histidine metabolism
Organism: Blautia obeum
13 reactions and 15 genes.
The model file names no subsystems; reactions are grouped by the subsystem or pathway that their identifiers have in BiGG, VMH, KEGG or MetaCyc, so a group may be only a fragment of its pathway.
The model names genes by KEGG entries, such as sme:SM_b21110. These are probably homologs, not this organism's own genes.

reaction | equation | compartment | EC | gene rule | PMID
N-Methylhistamine:Oxygen Oxidoreductase (Deaminating) (Copper-Containing) | 3-Methylhistamine + H2O + O2 => Methylimidazoleacetaldehyde + NH3 + H2O2 | cytosol | 1.4.3.4 | sme:SM_b21110 | -
Imidazole acetaldehyde:NAD+ oxidoreductase | Imidazole acetaldehyde + H2O + NAD <=> 4-Imidazoleacetate + NADH + 2 H+ | cytosol | 1.2.1.3 | rum:CK1_37570 | -
Phosphoribosyladenosine Triphosphate:Pyrophosphate Phosphoribosyltransferase | ATP + PRPP => PPi + H+ + Phosphoribosyl-ATP | cytosol | 2.4.2.17 | rob:CK5_26330 or rob:CK5_26340 | -
Phosphoribosyl-Atp Pyrophosphatase | Phosphoribosyl-ATP + H2O => Phosphoribosyl-AMP + PPi + 2 H+ | cytosol | 3.6.1.31 | rob:CK5_26370 | -
1-(5-phospho-D-ribosyl)-AMP 1,6-hydrolase | H2O + Phosphoribosyl-AMP <=> phosphoribosylformiminoaicar-phosphate | cytosol | 3.5.4.19 | rob:CK5_26370 | -
1-(5-Phosphoribosyl)-5-[(5-Phosphoribosylamino)Methylideneamino]Imidazole-4-Carboxamide Ketol-Isomerase | phosphoribosylformiminoaicar-phosphate <=> phosphoribulosylformimino-AICAR-phosphate | cytosol | 5.3.1.16 | rob:CK5_15420 | -
GLUTAMIDOTRANS-RXN | phosphoribulosylformimino-AICAR-phosphate + L-Glutamine => L-Glutamate + H+ + D-erythro-imidazol-glycerol-phosphate + AICAR | cytosol | 2.4.2.-, 4.1.3.-, 4.3.2.10 | rob:CK5_23490 or rob:CK5_23480 | -
5-Formiminotetrahydrofolate:L-glutamate N-formiminotransferase | 5-Formiminotetrahydrofolate + L-Glutamate <=> N-Formimino-L-glutamate + Tetrahydrofolate | cytosol | 2.1.2.5 | ttr:Tter_0694 | -
5-Amino-2-oxopentanoate:2-oxoglutarate aminotransferase | L-Glutamate + imidazole acetol-phosphate <=> L-histidinol-phosphate + 2-Oxoglutarate | cytosol | 2.6.1.9 | ndp:E2C04_01580 or rob:CK5_16760 | -
HISTIDPHOS-RXN | H2O + L-histidinol-phosphate => Phosphate + L-Histidinol | cytosol | 3.1.3.15 | rob:CK5_07070 or cff:CFF8240_1053 | -
Histidinol dehydrogenase | L-Histidinol + NAD <=> NADH + H+ + L-Histidinal | cytosol | 1.1.1.23 | rob:CK5_26350 | -
Histidinal dehydrogenase | NAD + L-Histidinal + H2O <=> NADH + L-Histidine + 2 H+ | cytosol | 1.1.1.23 | rob:CK5_26350 | -
D-erythro-1-(Imidazol-4-yl)glycerol 3-phosphate hydro-lyase | D-erythro-imidazol-glycerol-phosphate => imidazole acetol-phosphate + H2O | cytosol | 4.2.1.19 | rob:CK5_26360 | -